A KEGG organism pathway
Organism: Vibrio sp. MA40-2
Derived from the reference map by orthology, which does not show that the pathway is active here.
Only part of this genome's gene assignments is listed here.

Genes:
  rodA (ACLKML_15415): peptidoglycan glycosyltransferase [K05837; EC 2.4.99.28]

Name of this pathway: Peptidoglycan biosynthesis - Vibrio sp. MA40-2
KEGG pathway via00550
Class: Metabolism > Glycan biosynthesis and metabolism
